Oscillatoria-nigro-viridis (paromita98/RECONSTRUCTION-OF-GENOME-SCALE-METABOLIC-MODEL): putrescine degradation III
Organism: an organism or community that the file does not name
41 reactions and 4 genes.

- H2O + NADP + 2,5-Dioxopentanoate <-> 2 H+ + 2-Oxoglutarate + NADPH in the cytosol. 2,5-dioxopentanoate:NADP+ 5-oxidoreductase (EC 1.2.1.3, 1.1.1.70), encoded by NC_019729_1_3263747_3262245 or NC_019729_1_6496397_6495135 or NC_019729_1_976207_977715.
- H2O + NAD + Acetaldehyde -> 2 H+ + NADH + Acetate in the cytosol. Acetaldehyde:NAD+ oxidoreductase (EC 1.2.1.3, 1.1.1.70), encoded by NC_019729_1_3263747_3262245 or NC_019729_1_6496397_6495135 or NC_019729_1_976207_977715.
- 2 H+ + NADH + beta-Alanine <-> H2O + NAD + 3-Aminopropanal in the cytosol. 3-aminopropanal:NAD+ oxidoreductase (EC 1.2.1.3, 1.1.1.70), encoded by NC_019729_1_3263747_3262245 or NC_019729_1_6496397_6495135 or NC_019729_1_976207_977715.
- H2O + NAD + D-Glyceraldehyde -> 2 H+ + NADH + Glycerate in the cytosol. D-Glyceraldehyde:NAD+ oxidoreductase (EC 1.2.1.3, 1.1.1.70), encoded by NC_019729_1_3263747_3262245 or NC_019729_1_6496397_6495135 or NC_019729_1_976207_977715.
- H2O + NADP + 4-Aminobutanal -> 2 H+ + NADPH + GABA in the cytosol. 4-Aminobutyraldehyde:NAD+ oxidoreductase (EC 1.2.1.3, 1.1.1.70), encoded by NC_019729_1_3263747_3262245 or NC_019729_1_6496397_6495135 or NC_019729_1_976207_977715.
- H2O + O2 + Tryptamine -> NH3 + H2O2 + Indoleacetaldehyde in the cytosol. Tryptamine:oxygen oxidoreductase(deaminating)(flavin-containing) (EC 1.4.3.4, 1.4.3.9), no gene assigned.
- H2O + NAD + Indoleacetaldehyde <-> 2 H+ + NADH + Indoleacetate in the cytosol. Indole-3-acetaldehyde:NAD+ oxidoreductase (EC 1.2.1.3, 1.1.1.70), encoded by NC_019729_1_3263747_3262245 or NC_019729_1_6496397_6495135 or NC_019729_1_976207_977715.
- H2O + O2 + Tyramine -> NH3 + H2O2 + 4-Hydroxyphenylacetaldehyde in the cytosol. Tyramine:oxygen oxidoreductase(deaminating)(flavin-containing) (EC 1.4.3.4, 1.4.3.9), no gene assigned.
- H2O + O2 + Aminoacetone -> NH3 + H2O2 + 2-Oxopropanal in the cytosol. Aminoacetone:oxygen oxidoreductase(deaminating)(flavin-containing) (EC 1.4.3.4, 1.4.3.9), no gene assigned.
- H2O + O2 + Arterenol -> NH3 + H2O2 + 3,4-Dihydroxymandelaldehyde in the cytosol. 4-[(1R)-2-Amino-1-hydroxyethyl]-1,2-benzenediol:oxygen oxidoreductase(deaminating)(flavin-containing) (EC 1.4.3.4, 1.4.3.9), no gene assigned.
- H2O + NAD + 3,4-Dihydroxymandelaldehyde <-> 2 H+ + NADH + Dihydroxymandelic acid in the cytosol. 3,4-Dihydroxymandelaldehyde:NAD+ oxidoreductase (EC 1.2.1.3, 1.1.1.70), encoded by NC_019729_1_3263747_3262245 or NC_019729_1_6496397_6495135 or NC_019729_1_976207_977715.
- H2O + NAD + 4-Aminobutanal -> 2 H+ + NADH + GABA in the cytosol. 4-aminobutanal:NAD+ 1-oxidoreductase (EC 1.2.1.3, 1.1.1.70), encoded by NC_019729_1_3263747_3262245 or NC_019729_1_6496397_6495135 or NC_019729_1_976207_977715.
- H2O + O2 + Phenethylamine -> NH3 + H2O2 + alpha-Tolualdehyde in the cytosol. Phenethylamine:oxygen oxidoreductase (deaminating) (EC 1.4.3.4, 1.4.3.9), no gene assigned.
- H2O + O2 + Serotonin -> NH3 + H2O2 + 5-Hydroxyindoleacetaldehyde in the cytosol. 5-Hydroxytryptamine:oxygen oxidoreductase(deaminating)(flavin-containing) (EC 1.4.3.4, 1.4.3.9), no gene assigned.
- H2O + NAD + 5-Hydroxyindoleacetaldehyde <-> 2 H+ + NADH + 5-Hydroxyindoleacetate in the cytosol. 5-Hydroxyindoleacetaldehyde:NAD+ oxidoreductase (EC 1.2.1.3, 1.1.1.70), encoded by NC_019729_1_3263747_3262245 or NC_019729_1_6496397_6495135 or NC_019729_1_976207_977715.
- H2O + O2 + L-Adrenaline -> H2O2 + 3,4-Dihydroxymandelaldehyde + Methanamine in the cytosol. 4-[(1R)-1-Hydroxy-2-(methylamino)ethyl]-1,2-benzenediol:oxygen oxidoreductase(deaminating)(flavin-containing) (EC 1.4.3.4, 1.4.3.9), no gene assigned.
- H2O + NAD + 2-Propyn-1-al <-> 2 H+ + NADH + Propynoate in the cytosol. 2-Propyn-1-al:NAD+ oxidoreductase (EC 1.2.1.3, 1.1.1.70), encoded by NC_019729_1_3263747_3262245 or NC_019729_1_6496397_6495135 or NC_019729_1_976207_977715.
- 2 H2O + NAD + Glucurone -> 3 H+ + NADH + D-Glucarate in the cytosol. D-Glucuronolactone:NAD+ oxidoreductase (EC 1.2.1.3, 1.1.1.70), encoded by NC_019729_1_3263747_3262245 or NC_019729_1_6496397_6495135 or NC_019729_1_976207_977715.
- H2O + NAD + 4-Trimethylammoniobutanal <-> 2 H+ + NADH + gamma-butyrobetaine in the cytosol. 4-Trimethylammoniobutanal:NAD+ 1-oxidoreductase (EC 1.2.1.47), encoded by NC_019729_1_3263747_3262245 or NC_019729_1_6496397_6495135 or NC_019729_1_976207_977715.
- H2O + NAD + 3-Oxo-2-methylpropanoate <-> 2 H+ + NADH + Methylmalonate in the cytosol. (S)-Methylmalonate semialdehyde:NAD+ oxidoreductase (EC 1.2.1.3, 1.1.1.70), encoded by NC_019729_1_3263747_3262245 or NC_019729_1_6496397_6495135 or NC_019729_1_976207_977715.
- H2O + O2 + N-Acetylputrescine -> NH3 + H2O2 + N4-Acetylaminobutanal in the cytosol. N-Acetylputrescine:oxygen oxidoreductase(deaminating)(flavin-containing) (EC 1.4.3.4, 1.4.3.9), no gene assigned.
- H2O + NAD + N4-Acetylaminobutanal <-> 2 H+ + NADH + 4-Acetamidobutanoate in the cytosol. N4-Acetylaminobutanal:NAD+ oxidoreductase (EC 1.2.1.3, 1.1.1.70), encoded by NC_019729_1_3263747_3262245 or NC_019729_1_6496397_6495135 or NC_019729_1_976207_977715.
- H2O + NAD + Imidazole acetaldehyde <-> 2 H+ + NADH + 4-Imidazoleacetate in the cytosol. Imidazole acetaldehyde:NAD+ oxidoreductase (EC 1.2.1.3, 1.1.1.70), encoded by NC_019729_1_3263747_3262245 or NC_019729_1_6496397_6495135 or NC_019729_1_976207_977715.
- H2O + O2 + Dopamine -> NH3 + H2O2 + Protocatechuatealdehyde in the cytosol. 4-(2-Aminoethyl)-1,2-benzenediol:oxygen oxidoreductase(deaminating)(flavin-containing) (EC 1.4.3.4, 1.4.3.9), no gene assigned.
- H2O + NAD + Protocatechuatealdehyde <-> 2 H+ + NADH + Homoprotocatechuate in the cytosol. 3,4-Dihydroxyphenylacetaldehyde:NAD+ oxidoreductase (EC 1.2.1.3, 1.1.1.70), encoded by NC_019729_1_3263756_3262269 or NC_019729_1_6496397_6495135 or NC_019729_1_976207_977715.
- H2O + NAD + 3alpha,7alpha-Dihydroxy-5beta-cholestan-26-al <-> 2 H+ + NADH + 3alpha,7alpha-Dihydroxy-5beta-cholestanate in the cytosol. 3alpha,7alpha-Dihydroxy-5beta-cholestan-26-al:NAD+ oxidoreductase (EC 1.2.1.3, 1.1.1.70), encoded by NC_019729_1_3263747_3262245 or NC_019729_1_6496397_6495135 or NC_019729_1_976207_977715.
- H2O + O2 + 3-Methylhistamine -> NH3 + H2O2 + Methylimidazoleacetaldehyde in the cytosol. N-Methylhistamine:oxygen oxidoreductase (deaminating) (copper-containing) (EC 1.4.3.4, 1.4.3.9), no gene assigned.
- H2O + O2 + 3-Methoxytyramine -> NH3 + H2O2 + 3-Methoxy-4-hydroxyphenylacetaldehyde in the cytosol. 3-Methoxytyramine:oxygen oxidoreductase (deaminating) (copper-containing) (EC 1.4.3.4, 1.4.3.9), no gene assigned.
- H2O + O2 + L-Normetanephrine -> NH3 + H2O2 + 3-Methoxy-4-hydroxyphenylglycolaldehyde in the cytosol. L-Normetanephrine:oxygen oxidoreductase (deaminating) (copper-containing) (EC 1.4.3.4, 1.4.3.9), no gene assigned.
- H2O + NAD + 3-Methoxy-4-hydroxyphenylglycolaldehyde <-> 2 H+ + NADH + Vanillylmandelic acid in the cytosol. 3-Methoxy-4-hydroxyphenylglycolaldehyde:NAD+ oxidoreductase (EC 1.2.1.3, 1.1.1.70), encoded by NC_019729_1_3263747_3262245 or NC_019729_1_6496397_6495135 or NC_019729_1_976207_977715.
- H2O + O2 + L-Metanephrine -> H2O2 + Methanamine + 3-Methoxy-4-hydroxyphenylglycolaldehyde in the cytosol. L-Metanephrine:oxygen oxidoreductase (deaminating) (flavin-containing) (EC 1.4.3.4, 1.4.3.9), no gene assigned.
- O2 + 3-Hydroxykynurenamine -> NH3 + H2O2 + Quinoline-4,8-diol in the cytosol. 3-Hydroxykynurenamine:oxygen oxidoreductase(deaminating)(flavin-containing) (EC 1.4.3.4, 1.4.3.9), no gene assigned.
- O2 + 5-Hydroxykynurenamine -> NH3 + H2O2 + Quinoline-4,6-diol in the cytosol. 5-Hydroxykynurenamine:oxygen oxidoreductase(deaminating)(flavin-containing) (EC 1.4.3.4, 1.4.3.9), no gene assigned.
- H2O + NAD + 2-Chloroethanal <-> 2 H+ + NADH + Chloroacetic acid in the cytosol. Chloroacetaldehyde:NAD+ oxidoreductase (EC 1.2.1.3, 1.1.1.70), encoded by NC_019729_1_3263747_3262245 or NC_019729_1_6496397_6495135 or NC_019729_1_976207_977715.
- H2O + NAD + Perillaldehyde <-> 2 H+ + NADH + Perillic acid in the cytosol. Aldehyde:NAD+ oxidoreductase (EC 1.2.1.3, 1.1.1.70), encoded by NC_019729_1_3263747_3262245 or NC_019729_1_6496397_6495135 or NC_019729_1_976207_977715.
- H2O + NAD + octanal <-> 2 H+ + NADH + octanoate in the cytosol. 1-octanal dehydrogenase (NAD+) (EC 1.2.1.3, 1.1.1.70), encoded by NC_019729_1_3263747_3262245 or NC_019729_1_6496397_6495135 or NC_019729_1_976207_977715.
- H2O + NAD + 1-Octanal <-> 2 H+ + NADH + octanoate in the cytosol. fatty aldehyde dehydrogenase (EC 1.2.1.3, 1.1.1.70), encoded by NC_019729_1_3263747_3262245 or NC_019729_1_6496397_6495135 or NC_019729_1_976207_977715.
- H2O + O2 + Didemethylcitalopram -> NH3 + H2O2 + Citalopram aldehyde in the cytosol. didemethylcitalopram:oxygen oxidoreductase(deaminating)(flavin-containing) (EC 1.4.3.4, 1.4.3.9), no gene assigned.
- H2O + O2 + Citalopram -> H2O2 + Citalopram aldehyde + (CH3)2NH in the cytosol. Citalopram:oxygen oxidoreductase(deaminating)(flavin-containing) (EC 1.4.3.4, 1.4.3.9), no gene assigned.
- H2O + O2 + Demethylcitalopram -> H2O2 + Methanamine + Citalopram aldehyde in the cytosol. Demethylcitalopram:oxygen oxidoreductase(deaminating)(flavin-containing) (EC 1.4.3.4, 1.4.3.9), no gene assigned.
- H2O + NAD + 3-Butyn-1-al <-> 2 H+ + NADH + 3-Butynoate in the cytosol. 3-Butyn-1-al:NAD+ oxidoreductase (EC 1.2.1.3, 1.1.1.70), encoded by NC_019729_1_3263747_3262245 or NC_019729_1_6496397_6495135 or NC_019729_1_976207_977715.

Genes: NC_019729_1_3263747_3262245, NC_019729_1_6496397_6495135, NC_019729_1_976207_977715, NC_019729_1_3263756_3262269